# RNA polymerase - Rickettsia prowazekii Chernikova
KEGG pathway rpw03020
Organism: Rickettsia prowazekii Chernikova (Prokaryotes > Bacteria > Alphaproteobacteria > Rickettsia)
Genes are placed on KEGG's reference pathway by orthology. The organism may not use every step.
Class: Genetic Information Processing > Transcription

[Genes]
* rpoB (M9W_00670): DNA-directed RNA polymerase subunit beta [K03043; EC 2.7.7.6]
* M9W_00675: DNA-directed RNA polymerase subunit beta' [K03046; EC 2.7.7.6]
* M9W_03050: DNA-directed RNA polymerase subunit alpha [K03040; EC 2.7.7.6]
* rpoZ (M9W_02775): DNA-directed RNA polymerase subunit omega [K03060; EC 2.7.7.6]
